A KEGG organism pathway
Organism: Longicatena caecimuris (Prokaryotes > Bacteria > other Bacillota > Longicatena)
The steps and any description are KEGG's general ones. This genome's genes are matched to them by orthology.

Reaction sequence 1
1) UMP <=> UDP. ATP + UMP <=> ADP + UDP (R00158, EC 2.7.4.22). Catalysed by uridylate kinase: pyrH (L3BBH23_13480).
2) UDP <=> UTP. ATP + UDP <=> ADP + UTP (R00156, EC 2.7.4.6). Catalysed by nucleoside-diphosphate kinase: L3BBH23_23740.
3) UTP => CTP. ATP + UTP + Ammonia <=> ADP + Orthophosphate + CTP (R00571, EC 6.3.4.2). Catalysed by CTP synthase: pyrG (L3BBH23_14440). Alternatively: ATP + UTP + L-Glutamine + H2O <=> ADP + Orthophosphate + CTP + L-Glutamate (R00573, EC 6.3.4.2). Catalysed by CTP synthase: pyrG.
4) CTP <=> CDP. ATP + CDP <=> ADP + CTP (R00570, EC 2.7.4.6). Catalysed by nucleoside-diphosphate kinase: L3BBH23_23740.

Reaction sequence 2
1) Pantothenate => D-4'-Phosphopantothenate. ATP + Pantothenate <=> ADP + D-4'-Phosphopantothenate (R03018, EC 2.7.1.33). Catalysed by type III pantothenate kinase: coaX (L3BBH23_21710).
2) D-4'-Phosphopantothenate => (R)-4'-Phosphopantothenoyl-L-cysteine. CTP + D-4'-Phosphopantothenate + L-Cysteine <=> CMP + Diphosphate + (R)-4'-Phosphopantothenoyl-L-cysteine (R04231, EC 6.3.2.5). Catalysed by phosphopantothenoylcysteine decarboxylase / phosphopantothenate---cysteine ligase: coaBC (L3BBH23_21700).
3) (R)-4'-Phosphopantothenoyl-L-cysteine => Pantetheine 4'-phosphate. (R)-4'-Phosphopantothenoyl-L-cysteine <=> Pantetheine 4'-phosphate + CO2 (R03269, EC 4.1.1.36). Catalysed by phosphopantothenoylcysteine decarboxylase / phosphopantothenate---cysteine ligase: coaBC.
4) Pantetheine 4'-phosphate => Dephospho-CoA. ATP + Pantetheine 4'-phosphate <=> Diphosphate + Dephospho-CoA (R03035, EC 2.7.7.3). Catalysed by pantetheine-phosphate adenylyltransferase: coaD (L3BBH23_16390).
5) Dephospho-CoA => CoA. ATP + Dephospho-CoA <=> ADP + CoA (R00130, EC 2.7.1.24). Catalysed by dephospho-CoA kinase: coaE (L3BBH23_16910).

Reaction sequence 3
1) IMP => N6-(1,2-Dicarboxyethyl)-AMP. GTP + IMP + L-Aspartate <=> GDP + Orthophosphate + N6-(1,2-Dicarboxyethyl)-AMP (R01135, EC 6.3.4.4). Catalysed by adenylosuccinate synthase: purA (L3BBH23_14420).
2) N6-(1,2-Dicarboxyethyl)-AMP => AMP. N6-(1,2-Dicarboxyethyl)-AMP <=> Fumarate + AMP (R01083, EC 4.3.2.2). Catalysed by adenylosuccinate lyase: L3BBH23_14450.
3) AMP => ADP. ATP + AMP <=> 2 ADP (R00127, EC 2.7.4.3). Catalysed by adenylate kinase: adk (L3BBH23_03320).
4) ADP => ATP. ATP + NDP <=> ADP + Nucleoside triphosphate (R00331, EC 2.7.4.6). Catalysed by nucleoside-diphosphate kinase: L3BBH23_23740.

Reaction sequence 4
1) Tetrahydrofolate => 5,10-Methylenetetrahydrofolate. 5,10-Methylenetetrahydrofolate + Glycine + H2O <=> Tetrahydrofolate + L-Serine (R00945, EC 2.1.2.1). Catalysed by glycine hydroxymethyltransferase: glyA (L3BBH23_00690).
2) 5,10-Methylenetetrahydrofolate <=> 5,10-Methenyltetrahydrofolate. 5,10-Methylenetetrahydrofolate + NADP+ <=> 5,10-Methenyltetrahydrofolate + NADPH (R01220, EC 1.5.1.5). Catalysed by methylenetetrahydrofolate dehydrogenase (NADP+) / methenyltetrahydrofolate cyclohydrolase: folD (L3BBH23_02300).
3) 5,10-Methenyltetrahydrofolate <=> 10-Formyltetrahydrofolate. 5,10-Methenyltetrahydrofolate + H2O <=> 10-Formyltetrahydrofolate + H+ (R01655, EC 3.5.4.9). Catalysed by methylenetetrahydrofolate dehydrogenase (NADP+) / methenyltetrahydrofolate cyclohydrolase: folD.
4) 10-Formyltetrahydrofolate => Tetrahydrofolate. Tetrahydrofolate + Formate + ATP <=> ADP + Orthophosphate + 10-Formyltetrahydrofolate (R00943, EC 6.3.4.3). Catalysed by formate--tetrahydrofolate ligase: fhs (L3BBH23_02110).

Reaction sequence 5
1) L-Glutamine => Carbamoyl phosphate. 2 ATP + L-Glutamine + HCO3- + H2O <=> 2 ADP + Orthophosphate + L-Glutamate + Carbamoyl phosphate (R00575, EC 6.3.5.5). Catalysed by carbamoyl-phosphate synthase large subunit: carB_1 (L3BBH23_17680), carB_2 (L3BBH23_17740); carbamoyl-phosphate synthase small subunit: carA (L3BBH23_17690), pyrAA (L3BBH23_17750).
2) Carbamoyl phosphate => N-Carbamoyl-L-aspartate. Carbamoyl phosphate + L-Aspartate <=> Orthophosphate + N-Carbamoyl-L-aspartate (R01397, EC 2.1.3.2). Catalysed by aspartate carbamoyltransferase catalytic subunit: pyrB (L3BBH23_17770).
3) N-Carbamoyl-L-aspartate => (S)-Dihydroorotate. (S)-Dihydroorotate + H2O <=> N-Carbamoyl-L-aspartate (R01993, EC 3.5.2.3). Catalysed by dihydroorotase: pyrC (L3BBH23_17760).
4) (S)-Dihydroorotate => Orotate. (S)-Dihydroorotate + NAD+ <=> Orotate + H+ + NADH (R01869, EC 1.3.1.14). Catalysed by dihydroorotate dehydrogenase electron transfer subunit: pyrK (L3BBH23_17730); dihydroorotate dehydrogenase (NAD+) catalytic subunit: pyrD (L3BBH23_17720).
5) Orotate + 5-Phospho-alpha-D-ribose 1-diphosphate => Orotidine 5'-phosphate. Orotidine 5'-phosphate + Diphosphate <=> Orotate + 5-Phospho-alpha-D-ribose 1-diphosphate (R01870, EC 2.4.2.10). Catalysed by orotate phosphoribosyltransferase: pyrE (L3BBH23_17700).
6) Orotidine 5'-phosphate => UMP. Orotidine 5'-phosphate <=> UMP + CO2 (R00965, EC 4.1.1.23). Catalysed by orotidine-5'-phosphate decarboxylase: pyrF (L3BBH23_17710).

Reaction sequence 6 (genes listed for only part of it)
1) L-Glutamate => L-Glutamyl-tRNA(Glu). Reaction R05578. No gene is listed for this step.
2) L-Glutamyl-tRNA(Glu) => (S)-4-Amino-5-oxopentanoate. L-Glutamyl-tRNA(Glu) + NADPH + H+ <=> (S)-4-Amino-5-oxopentanoate + tRNA(Glu) + NADP+ (R04109, EC 1.2.1.70). Catalysed by glutamyl-tRNA reductase: hemA (L3BBH23_05440).
3) (S)-4-Amino-5-oxopentanoate => 5-Aminolevulinate. 5-Aminolevulinate <=> (S)-4-Amino-5-oxopentanoate (R02272, EC 5.4.3.8). Catalysed by glutamate-1-semialdehyde 2,1-aminomutase: hemL (L3BBH23_05480).
4) 5-Aminolevulinate => Porphobilinogen. 2 5-Aminolevulinate <=> Porphobilinogen + 2 H2O (R00036, EC 4.2.1.24). Catalysed by porphobilinogen synthase: hemB (L3BBH23_05470).
5) Porphobilinogen => Hydroxymethylbilane. 4 Porphobilinogen + H2O <=> Hydroxymethylbilane + 4 Ammonia (R00084, EC 2.5.1.61). Catalysed by hydroxymethylbilane synthase: hemC (L3BBH23_05450).
6) Hydroxymethylbilane => Uroporphyrinogen III. Hydroxymethylbilane <=> Uroporphyrinogen III + H2O (R03165, EC 4.2.1.75). Catalysed by uroporphyrinogen III methyltransferase / synthase: cobA_hemD (L3BBH23_05460).
7) Uroporphyrinogen III => Coproporphyrinogen III. Reaction R03197. No gene is listed for this step.
8) Coproporphyrinogen III => Protoporphyrinogen IX. Reaction R03220 or R06895. No gene is listed for this step.
9) Protoporphyrinogen IX => Protoporphyrin. Protoporphyrinogen IX + 3 Quinone <=> Protoporphyrin + 3 Hydroquinone (R09489, EC 1.3.5.3). Catalysed by menaquinone-dependent protoporphyrinogen oxidase: L3BBH23_07820.
10) Protoporphyrin => Heme. Reaction R00310. No gene is listed for this step.

Reaction sequence 7 (genes listed for only part of it)
1) Malonyl-[acyl-carrier protein] => Malonyl-[acp] methyl ester. Reaction R09543. No gene is listed for this step.
2) Malonyl-[acp] methyl ester => 3-Ketoglutaryl-[acp] methyl ester. Malonyl-[acp] methyl ester + Malonyl-[acyl-carrier protein] <=> 3-Ketoglutaryl-[acp] methyl ester + CO2 + Acyl-carrier protein (R10115, EC 2.3.1.179). Catalysed by 3-oxoacyl-[acyl-carrier-protein] synthase II: fabF (L3BBH23_21500).
3) 3-Ketoglutaryl-[acp] methyl ester => 3-Hydroxyglutaryl-[acp] methyl ester. 3-Ketoglutaryl-[acp] methyl ester + NADPH + H+ <=> 3-Hydroxyglutaryl-[acp] methyl ester + NADP+ (R10116, EC 1.1.1.100). Catalysed by 3-oxoacyl-[acyl-carrier protein] reductase: fabG (L3BBH23_21510).
4) 3-Hydroxyglutaryl-[acp] methyl ester => Enoylglutaryl-[acp] methyl ester. 3-Hydroxyglutaryl-[acp] methyl ester <=> Enoylglutaryl-[acp] methyl ester + H2O (R10117, EC 4.2.1.59). Catalysed by 3-hydroxyacyl-[acyl-carrier-protein] dehydratase: fabZ (L3BBH23_21490).
5) Enoylglutaryl-[acp] methyl ester => Glutaryl-[acp] methyl ester. Reaction R10118. No gene is listed for this step.
6) Glutaryl-[acp] methyl ester => 3-Ketopimeloyl-[acp] methyl ester. Glutaryl-[acp] methyl ester + Malonyl-[acyl-carrier protein] <=> 3-Ketopimeloyl-[acp] methyl ester + CO2 + Acyl-carrier protein (R10119, EC 2.3.1.179). Catalysed by 3-oxoacyl-[acyl-carrier-protein] synthase II: fabF.
7) 3-Ketopimeloyl-[acp] methyl ester => 3-Hydroxypimeloyl-[acp] methyl ester. 3-Ketopimeloyl-[acp] methyl ester + NADPH + H+ <=> 3-Hydroxypimeloyl-[acp] methyl ester + NADP+ (R10120, EC 1.1.1.100). Catalysed by 3-oxoacyl-[acyl-carrier protein] reductase: fabG.
8) 3-Hydroxypimeloyl-[acp] methyl ester => Enoylpimeloyl-[acp] methyl ester. 3-Hydroxypimeloyl-[acp] methyl ester <=> Enoylpimeloyl-[acp] methyl ester + H2O (R10121, EC 4.2.1.59). Catalysed by 3-hydroxyacyl-[acyl-carrier-protein] dehydratase: fabZ.
9) Enoylpimeloyl-[acp] methyl ester => Pimeloyl-[acyl-carrier protein] methyl ester. Reaction R10122. No gene is listed for this step.
10) Pimeloyl-[acyl-carrier protein] methyl ester => Pimeloyl-[acyl-carrier protein]. Reaction R09725. No gene is listed for this step.

Further reactions
- Uroporphyrinogen III => Precorrin 2. 2 S-Adenosyl-L-methionine + Uroporphyrinogen III <=> 2 S-Adenosyl-L-homocysteine + Precorrin 2 (R03194, EC 2.1.1.107). Catalysed by uroporphyrinogen III methyltransferase / synthase: cobA_hemD.
- 5-Amino-6-(5'-phospho-D-ribitylamino)uracil => 5-Amino-6-(1-D-ribitylamino)uracil. 5-Amino-6-(5'-phospho-D-ribitylamino)uracil + H2O <=> 5-Amino-6-(1-D-ribitylamino)uracil + Orthophosphate (R07280, EC 3.1.3.104). Catalysed by 5-amino-6-(5-phospho-D-ribitylamino)uracil phosphatase: L3BBH23_23540.
- Riboflavin => FMN. ATP + Riboflavin <=> ADP + FMN (R00549, EC 2.7.1.26). Catalysed by riboflavin kinase / FMN adenylyltransferase: L3BBH23_14220.
- FMN => FAD. ATP + FMN <=> Diphosphate + FAD (R00161, EC 2.7.7.2). Catalysed by riboflavin kinase / FMN adenylyltransferase: L3BBH23_14220.
- Adenylyl-[sulfur-carrier protein] => Thiocarboxy-[sulfur-carrier protein]. [Enzyme]-S-sulfanylcysteine + Adenylyl-[sulfur-carrier protein] + Reduced acceptor <=> AMP + Thiocarboxy-[sulfur-carrier protein] + [Enzyme]-cysteine + Acceptor (R07461, EC 2.8.1.4). Catalysed by tRNA uracil 4-sulfurtransferase: thiI (L3BBH23_15620).
- Cob(II)yrinate a,c diamide => Adenosyl cobyrinate a,c diamide. 2 ATP + 2 Cob(II)yrinate a,c diamide + [Reduced NADPH---hemoprotein reductase] <=> 2 Triphosphate + 2 Adenosyl cobyrinate a,c diamide + [Oxidized NADPH---hemoprotein reductase] (R12184, EC 2.5.1.17). Catalysed by cob(I)alamin adenosyltransferase: L3BBH23_08130, L3BBH23_15430; cob(I)alamin adenosyltransferase: L3BBH23_05030.
- Nicotinate D-ribonucleotide => Deamino-NAD+. ATP + Nicotinate D-ribonucleotide <=> Diphosphate + Deamino-NAD+ (R03005, EC 2.7.7.18). Catalysed by nicotinate-nucleotide adenylyltransferase: L3BBH23_15960.
- Deamino-NAD+ => NAD+. ATP + Deamino-NAD+ + L-Glutamine + H2O <=> AMP + Diphosphate + NAD+ + L-Glutamate (R00257, EC 6.3.5.1). Catalysed by NAD+ synthase (glutamine-hydrolysing): nadE2 (L3BBH23_09330).
- D-Fructose 6-phosphate => D-Mannose 6-phosphate. D-Mannose 6-phosphate <=> D-Fructose 6-phosphate (R00772, EC 5.3.1.8). Catalysed by mannose-6-phosphate isomerase: L3BBH23_10070, pmi (L3BBH23_10090), L3BBH23_21730, L3BBH23_25070, manA_1 (L3BBH23_25420), manA_2 (L3BBH23_27690), manA_3 (L3BBH23_27770).
- Dihydropteroate => Dihydrofolate. ATP + Dihydropteroate + L-Glutamate <=> ADP + Orthophosphate + Dihydrofolate (R02237, EC 6.3.2.12, 6.3.2.17). Catalysed by dihydrofolate synthase / folylpolyglutamate synthase: folC (L3BBH23_01620).
- Dihydrofolate <=> Tetrahydrofolate. Tetrahydrofolate + NAD+ <=> Dihydrofolate + NADH + H+ (R00936, EC 1.5.1.3). Catalysed by dihydrofolate reductase: folA (L3BBH23_13890).
- Dihydrofolate <=> Tetrahydrofolate. Tetrahydrofolate + NADP+ <=> Dihydrofolate + NADPH + H+ (R00939, EC 1.5.1.3). Catalysed by dihydrofolate reductase: folA.
- UDP-glucose => UDP-glucuronate. UDP-glucose + H2O + 2 NAD+ <=> UDP-glucuronate + 2 NADH + 2 H+ (R00286, EC 1.1.1.22). Catalysed by UDPglucose 6-dehydrogenase: L3BBH23_23270.
- 2-Oxo-3-hydroxy-4-phosphobutanoate <=> O-Phospho-4-hydroxy-L-threonine. O-Phospho-4-hydroxy-L-threonine + 2-Oxoglutarate <=> 2-Oxo-3-hydroxy-4-phosphobutanoate + L-Glutamate (R05085, EC 2.6.1.52). Catalysed by phosphoserine aminotransferase: L3BBH23_22800.
- 2-Dehydropantoate => (R)-Pantoate. (R)-Pantoate + NADP+ <=> 2-Dehydropantoate + NADPH + H+ (R02472, EC 1.1.1.169). Catalysed by 2-dehydropantoate 2-reductase: L3BBH23_23120.
- Thiamine => Thiamin diphosphate. ATP + Thiamine <=> AMP + Thiamin diphosphate (R00619, EC 2.7.6.2). Catalysed by thiamine pyrophosphokinase: L3BBH23_09740.
- L-Valine <=> 3-Methyl-2-oxobutanoic acid. L-Valine + 2-Oxoglutarate <=> 3-Methyl-2-oxobutanoic acid + L-Glutamate (R01214, EC 2.6.1.42). Catalysed by branched-chain amino acid aminotransferase: ilvE (L3BBH23_11590).
- 3-Aminopropanal => beta-Alanine. 3-Aminopropanal + NAD+ + H2O <=> beta-Alanine + NADH + H+ (R00904, EC 1.2.1.3). Catalysed by aldehyde dehydrogenase (NAD+): L3BBH23_18570.
- NAD+ => NADP+. ATP + NAD+ <=> ADP + NADP+ (R00104, EC 2.7.1.23). Catalysed by NAD+ kinase: ppnK (L3BBH23_00180).
- Dihydrofolate <=> Folate. Dihydrofolate + NAD+ <=> Folate + NADH + H+ (R02235, EC 1.5.1.3). Catalysed by dihydrofolate reductase: folA.
- Folate => Tetrahydrofolate. Tetrahydrofolate + 2 NAD+ <=> Folate + 2 NADH + 2 H+ (R00937, EC 1.5.1.3). Catalysed by dihydrofolate reductase: folA.
- Tetrahydrofolate <=> THF-L-glutamate. ATP + Tetrahydrofolate + L-Glutamate <=> ADP + Orthophosphate + THF-L-glutamate (R00942, EC 6.3.2.17). Catalysed by dihydrofolate synthase / folylpolyglutamate synthase: folC.
- Folate => Tetrahydrofolate. Tetrahydrofolate + 2 NADP+ <=> Folate + 2 NADPH + 2 H+ (R00940, EC 1.5.1.3). Catalysed by dihydrofolate reductase: folA.
- Dihydrofolate <=> Folate. Dihydrofolate + NADP+ <=> Folate + NADPH + H+ (R02236, EC 1.5.1.3). Catalysed by dihydrofolate reductase: folA.
- L-Methionine => S-Adenosyl-L-methionine. Orthophosphate + Diphosphate + S-Adenosyl-L-methionine <=> ATP + L-Methionine + H2O (R00177, EC 2.5.1.6). Catalysed by S-adenosylmethionine synthetase: metK_1 (L3BBH23_00610), metK_2 (L3BBH23_28580).
- Nicotinate => Nicotinate D-ribonucleotide. Nicotinate D-ribonucleotide + Diphosphate + ADP + Orthophosphate <=> Nicotinate + 5-Phospho-alpha-D-ribose 1-diphosphate + ATP + H2O + H+ (R01724, EC 6.3.4.21). Catalysed by nicotinate phosphoribosyltransferase: L3BBH23_17250.
- Cob(I)alamin => Cobamide coenzyme. ATP + Cob(I)alamin <=> Triphosphate + Cobamide coenzyme (R01492, EC 2.5.1.17). Catalysed by cob(I)alamin adenosyltransferase: L3BBH23_08130, L3BBH23_15430; cob(I)alamin adenosyltransferase: L3BBH23_05030.
- L-Cysteine => [Enzyme]-S-sulfanylcysteine. [Enzyme]-cysteine + L-Cysteine <=> [Enzyme]-S-sulfanylcysteine + L-Alanine (R07460, EC 2.8.1.7). Catalysed by cysteine desulfurase: L3BBH23_15630.
- 7,8-Dihydrobiopterin => Tetrahydrobiopterin. Tetrahydrobiopterin + NADP+ <=> 7,8-Dihydrobiopterin + NADPH + H+ (R11765, EC 1.5.1.3). Catalysed by dihydrofolate reductase: folA.
- THF-polyglutamate <=> THF-polyglutamate. ATP + THF-polyglutamate(n) + L-Glutamate <=> ADP + Orthophosphate + THF-polyglutamate(n+1) (R04241, EC 6.3.2.17). Catalysed by dihydrofolate synthase / folylpolyglutamate synthase: folC.

Name of this pathway: Biosynthesis of cofactors - Longicatena caecimuris
KEGG pathway lcg01240
Class: Pathway map

Modules complete in this genome
- Adenine ribonucleotide biosynthesis, IMP => ADP,ATP (M00049)
- Pyrimidine ribonucleotide biosynthesis, UMP => UDP/UTP,CDP/CTP (M00052)
- C1-unit interconversion, prokaryotes (M00140)
- Coenzyme A biosynthesis, pantothenate => CoA (M00120)
